One subsystem of Pseudomonas_mandelii (AuReMe/HoloInteract), a genome-scale metabolic model of Pseudomonas mandelii: 4 reactions and 3 genes.

reaction | equation | compartment | EC | gene rule | PMID
NAD(+) diphosphatase | NAD+ + H2O => AMP + β-nicotinamide D-ribonucleotide + 2 H+ | cytosol | - | K3369_RS14695 | -
nicotinate-nucleotide adenylyltransferase | β-nicotinate D-ribonucleotide + ATP + H+ => nicotinate adenine dinucleotide + diphosphate | cytosol | - | K3369_RS27655 | -
NAD+ synthase (glutamine-hydrolyzing) | ATP + nicotinate adenine dinucleotide + L-glutamine + H2O => H+ + L-glutamate + AMP + diphosphate + NAD+ | cytosol | - | K3369_RS03680 | -
ammonia-dependent NAD(+) synthetase | ammonium + ATP + nicotinate adenine dinucleotide => H+ + AMP + diphosphate + NAD+ | cytosol | - | K3369_RS03680 | -

Genes: K3369_RS03680, K3369_RS14695, K3369_RS27655

Subsystem: NAD salvage pathway II (PNC IV cycle)